Gut microbiome atlas model msp_0359: Galactose metabolism
Organism: Mitsuokella jalaludinii (metagenomic species pangenome msp_0359)
19 reactions.
The model file names no subsystems; reactions are grouped by the subsystem or pathway that their identifiers have in BiGG, VMH, KEGG or MetaCyc, so a group may be only a fragment of its pathway.

- UDP-glucose ⇌ UDP-galactose in the cytosol. UDPglucose 4-epimerase (EC 5.1.3.2), no gene assigned.
- UDP-galactose ⇌ UDP-D-galacto-1,4-furanose in the cytosol. UDP-D-galactopyranose furanomutase (EC 5.4.99.9), no gene assigned.
- UDP-glucose + D-Galactose 1-phosphate ⇌ UDP-galactose + Glucose-1-phosphate in the cytosol. UDPglucose:alpha-D-galactose-1-phosphate uridylyltransferase (EC 2.7.7.12), no gene assigned.
- H2O + Galactosylglycerol → Glycerol + Galactose in the cytosol. Galactosylglycerol galactohydrolase (EC 3.2.1.22), no gene assigned.
- ATP + Galactose → ADP + D-Galactose 1-phosphate in the cytosol. ATP:D-galactose 1-phosphotransferase (EC 2.7.1.6), no gene assigned.
- H2O + Galactinol → Galactose + L-Inositol in the cytosol. 1-alpha-D-Galactosyl-myo-inositol galactohydrolase (EC 3.2.1.22), no gene assigned.
- H2O + Epimelibiose → Galactose + D-Mannose in the cytosol. Epimelibiose galactohydrolase (EC 3.2.1.22), no gene assigned.
- H2O + Melibiitol → Galactose + Sorbitol in the cytosol. Melibiitol galactohydrolase (EC 3.2.1.22), no gene assigned.
- ATP + D-Tagatose 6-phosphate → ADP + D-Tagatose 1,6-biphosphate in the cytosol. ATP:D-tagatose-6-phosphate 1-phosphotransferase (EC 2.7.1.11, 2.7.1.144, 2.7.1.145, 2.7.1.56), no gene assigned.
- ITP + D-Tagatose 6-phosphate ⇌ IDP + D-Tagatose 1,6-biphosphate in the cytosol. ITP:D-Tagatose 6-phosphate 1-phosphotransferase (EC 2.7.1.11), no gene assigned.
- CTP + D-Tagatose 6-phosphate → CDP + D-Tagatose 1,6-biphosphate in the cytosol. CTP:D-Tagatose 6-phosphate 1-phosphotransferase (EC 2.7.1.11), no gene assigned.
- UTP + D-Tagatose 6-phosphate → UDP + D-Tagatose 1,6-biphosphate in the cytosol. UTP:D-Tagatose 6-phosphate 1-phosphotransferase (EC 2.7.1.11), no gene assigned.
- H2O + Stachyose → Galactose + Melitose in the cytosol. a-galactosidase (stachyose) (EC 3.2.1.22), no gene assigned.
- H2O + Melitose → Sucrose + Galactose in the cytosol. Raffinose galactohydrolase (EC 3.2.1.22), no gene assigned.
- H2O + Sucrose → D-Glucose + D-Fructose in the cytosol. alpha-D-Glucoside glucohydrolase (EC 3.2.1.20, 3.2.1.26, 3.2.1.48), no gene assigned.
- H2O + Melitose → D-Fructose + Melibiose in the cytosol. Raffinose fructohydrolase (EC 3.2.1.26), no gene assigned.
- H2O + Melibiose → D-Glucose + Galactose in the cytosol. alpha-D-Glucoside glucohydrolase (EC 3.2.1.20, 3.2.1.22), no gene assigned.
- H2O + Stachyose → D-Fructose + Manninotriose in the cytosol. Stachyose fructohydrolase (EC 3.2.1.26), no gene assigned.
- H2O + Manninotriose → Galactose + Melibiose in the cytosol. rxn03838 (EC 3.2.1.22), no gene assigned.